One subsystem of tarmodel_candida (hongzhonglu/AlphaGEM), a genome-scale metabolic model of an organism or community that the file does not name: 4 reactions and 4 genes.
The model file names no subsystems; reactions are grouped by the subsystem or pathway that their identifiers have in BiGG, VMH, KEGG or MetaCyc, so a group may be only a fragment of its pathway.

reaction | equation | compartment | EC | gene rule | PMID
homocitrate synthase | H2O + 2-oxoglutarate + acetyl-CoA => H+ + homocitrate + CoA | nucleus | 2.3.3.14 | Q59TC4 or Q59VG1 or Q59TC4 | -
homoisocitrate dehydrogenase | homoisocitrate + NAD => CO2 + 2-oxoadipic acid + NADH | mitochondrion | 1.1.1.87 | Q5A9D9 | 10714900
homocitrate synthase | H2O + 2-oxoglutarate + acetyl-CoA => H+ + homocitrate + CoA | mitochondrion | 2.3.3.14 | Q59TC4 or Q59VG1 or Q59TC4 | -
2-methylcitrate dehydratase | homocitrate <=> H2O + but-1-ene-1,2,4-tricarboxylic acid | mitochondrion | 4.2.1.36 | Q5A644 | 5908136

Genes: Q5A644, Q59TC4, Q59VG1, Q5A9D9

Subsystem: Lysine biosynthesis